Flavonoid, isoflavonoid, and polyphenol metabolism in Escherichia coli JB1 95
Subsystem of AGORA2 Escherichia coli JB1 95, a genome-scale metabolic model of Escherichia coli JB1 95, version 2.01. It holds 24 reactions and 22 genes.

- S-Adenosyl-L-methionine + zymosterol ⇌ S-Adenosyl-L-homocysteine + Fecosterol + proton in the cytosol. S-Adenosyl-L-methionine:zymosterol C-methyltransferase, encoded by ECJB195_RS10530 or WP_000816232.1.
- S-Adenosyl-L-methionine + Cycloartenol ⇌ 24-Methylenecycloartanol + S-Adenosyl-L-homocysteine + proton in the cytosol. S-Adenosyl-L-methionine: Cycloartenol Methyltransferase, encoded by WP_000816232.1 or ECJB195_RS10530.
- Protein N6,N6-dimethyl-L-lysine + S-Adenosyl-L-methionine ⇌ Protein N6,N6,N6-trimethyl-L-lysine + S-Adenosyl-L-homocysteine in the cytosol. S-Adenosyl-L-methionine:cytochrome-c-L-lysine N6-methyltransferase, encoded by ECJB195_RS17090.
- S-Adenosyl-L-methionine + Calmodulin L-lysine ⇌ S-Adenosyl-L-homocysteine + Calmodulin N6-methyl-L-lysine + proton in the cytosol. S-Adenosyl-L-methionine:calmodulin-L-lysine N6-methyltransferase, encoded by ECJB195_RS17090.
- 16-Methoxy-2,3-dihydro-3-hydroxytabersonine + S-Adenosyl-L-methionine ⇌ S-Adenosyl-L-homocysteine + Deacetoxyvindoline + proton in the cytosol. S-adenosyl-L-methionine:16-methoxy-2,3-dihydro-3-hydroxytabersonine N-methyltransferase, encoded by ECJB195_RS03575 or WP_000805445.1.
- S-Adenosyl-L-methionine + Apigenin ⇌ Acacetin + S-Adenosyl-L-homocysteine + proton in the cytosol. S-Adenosyl-L-methionine:5,7,4-trihydroxyflavone 4-O-methyltransferase, encoded by ECJB195_RS08370 or WP_000098896.1.
- Caffeoyl-CoA + Pelargonidin 3,5-di-beta-D-glucoside ⇌ Coenzyme A + proton + Pelargonidin 3-glucoside 5-caffeoylglucoside in the cytosol. hydroxycinnamoyl-CoA:anthocyanidin 3,5-diglucoside 5-O-glucoside-6-O-hydroxycinnamoyltransferase, encoded by ECJB195_RS14595.
- Caffeoyl-CoA + Delphinidin 3,5-diglucoside ⇌ Coenzyme A + Delphinidin 3-glucoside 5-caffoyl-glucoside + proton in the cytosol. hydroxycinnamoyl-CoA:anthocyanidin 3,5-diglucoside 5-O-glucoside-6-O-hydroxycinnamoyltransferase, encoded by ECJB195_RS14595.
- 4-coumaroyl-CoA(4-) + Pelargonidin 3,5-di-beta-D-glucoside ⇌ Pelargonidin 3-O-beta-D-glucoside 5-O-(6-coumaroyl-beta-D-glucoside) + Coenzyme A in the cytosol. hydroxycinnamoyl-CoA:anthocyanidin 3,5-diglucoside 5-O-glucoside-6-O-hydroxycinnamoyltransferase, encoded by ECJB195_RS14595.
- 4-coumaroyl-CoA(4-) + Delphinidin 3,5-diglucoside ⇌ Delphinidin 3-O-beta-D-glucoside 5-O-(6-coumaroyl-beta-D-glucoside) + Coenzyme A in the cytosol. hydroxycinnamoyl-CoA:anthocyanidin 3,5-diglucoside 5-O-glucoside-6-O-hydroxycinnamoyltransferase, encoded by ECJB195_RS14595.
- Caffeoyl-CoA + Cyanin ⇌ Cyanidin 3-glucoside 5-caffeoylglucoside + Coenzyme A + proton in the cytosol. hydroxycinnamoyl-CoA:anthocyanidin 3,5-diglucoside 5-O-glucoside-6-O-hydroxycinnamoyltransferase, encoded by ECJB195_RS14595.
- 4-coumaroyl-CoA(4-) + Cyanin ⇌ Cyanidin 3-O-beta-D-glucoside 5-O-(6-coumaroyl-beta-D-glucoside) + Coenzyme A in the cytosol. hydroxycinnamoyl-CoA:anthocyanidin 3,5-diglucoside 5-O-glucoside-6-O-hydroxycinnamoyltransferase, encoded by ECJB195_RS14595.
- Kievitone hydrate ⇌ Water + Kievitone in the cytosol. Kievitone-hydrate hydro-lyase, encoded by ECJB195_RS23890.
- 4-Methylumbelliferyl acetate + Water ⇌ Acetate + proton + Hymecromone in the cytosol. 4-Methylumbelliferyl-acetate acylhydrolase, encoded by ECJB195_RS01455 or WP_000801832.1.
- anthranilate + Malonyl-CoA ⇌ Coenzyme A + N-Malonylanthranilate in the cytosol. Malonyl-CoA:anthranilate N-malonyltransferase, encoded by WP_001186650.1 or ECJB195_RS03415.
- Nicotinamide adenine dinucleotide + (R)-Mandelate ⇌ Benzoylformate + proton + Nicotinamide adenine dinucleotide - reduced in the cytosol. (R)-mandelate:NAD+ 2-oxidoreductase, encoded by WP_000799956.1 or ECJB195_RS13700 or WP_001289165.1.
- O2 + Quercetin ⇌ 2-Protocatechoylphloroglucinolcarboxylate + carbon monoxide in the cytosol. quercetin:oxygen 2,3-oxidoreductase (decyclizing), encoded by WP_000639811.1.
- Water + Nicotinamide adenine dinucleotide + (R)-(+)-Citronellal ⇌ Citronellate + 2 proton + Nicotinamide adenine dinucleotide - reduced in the cytosol. (R)-(+)-Citronellal:NAD+ Oxidoreductase, encoded by WP_001289165.1 or ECJB195_RS13700 or WP_000799956.1.
- Water + Nicotinamide adenine dinucleotide + (S)-3,7-Dimethyloct-6-enal ⇌ Citronellate + 2 proton + Nicotinamide adenine dinucleotide - reduced in the cytosol. (S)-(-)-Citronellal:NAD+ Oxidoreductase, encoded by WP_000799956.1 or ECJB195_RS13700 or WP_001289165.1.
- trans-Cinnamate + UDPglucose ⇌ trans-Cinnamoyl beta-D-glucoside + UDP in the cytosol. UDPglucose:trans-cinnamate beta-D-glucosyltransferase, encoded by WP_001064013.1.
- Nicotinamide adenine dinucleotide phosphate + Thiomorpholine 3-carboxylate ⇌ 3,4-Dehydrothiomorpholine-3-carboxylate + proton + Nicotinamide adenine dinucleotide phosphate - reduced in the cytosol. thiomorpholine-3-carboxylate:NADP+ 5,6-oxidoreductase, encoded by WP_001028095.1 or ECJB195_RS15005.
- Nicotinamide adenine dinucleotide + Thiomorpholine 3-carboxylate ⇌ 3,4-Dehydrothiomorpholine-3-carboxylate + proton + Nicotinamide adenine dinucleotide - reduced in the cytosol. thiomorpholine-3-carboxylate:NAD+ 5,6-oxidoreductase, encoded by ECJB195_RS15005 or WP_001028095.1.
- Violaxanthin ⇌ Neoxanthin in the cytosol. violaxanthin-neoxanthin isomerase (epoxide-opening), encoded by ECJB195_RS00645 or ECJB195_RS04235.
- 9-cis-Neoxanthin ⇌ 9-cis-Violaxanthin in the cytosol. violaxanthin-neoxanthin isomerase (epoxide-opening), encoded by ECJB195_RS00645 or ECJB195_RS04235.